lactose degradation III in an organism or community that the file does not name
Subsystem of SRR22360818_bin.14 (ParkinsonLab/Chicken_microbiome), a genome-scale metabolic model of an organism or community that the file does not name. It holds 6 reactions and 1 gene.
The model file names no subsystems; reactions are grouped by the subsystem or pathway that their identifiers have in BiGG, VMH, KEGG or MetaCyc, so a group may be only a fragment of its pathway.

1. Lactose galactohydrolase (rxn00816_c0), EC 3.2.1.108
   H2O + LACT -> D-Glucose + Galactose  (cytosol)
   Genes: k141_17291_2809_1337

2. Lactose galactohydrolase (rxn15136_c0), EC 3.2.1.108
   H2O + beta-Lactose -> beta-D-Glucose + beta D-Galactose  (cytosol)
   Genes: k141_17291_2809_1337

3. Lactose galactohydrolase (rxn15230_c0), EC 3.2.1.108
   H2O + LACT -> Galactose + ALPHA-D-GLUCOSE  (cytosol)
   Genes: k141_17291_2809_1337

4. Lactose galactohydrolase (rxn15582_c0), EC 3.2.1.108
   H2O + LACT -> beta D-Galactose + ALPHA-D-GLUCOSE  (cytosol)
   Genes: k141_17291_2809_1337

5. Lactase (rxn15588_c0), EC 3.2.1.108
   H2O + LACT -> beta-D-Glucose + beta D-Galactose  (cytosol)
   Genes: k141_17291_2809_1337

6. Lactose galactohydrolase (rxn35560_c0), EC 3.2.1.108
   H2O + beta-Lactose -> D-Glucose + Galactose  (cytosol)
   Genes: k141_17291_2809_1337